Amino Acid Metabolism in an organism or community that the file does not name
Subsystem of carveme_model (segrelab/GEM-hot1a3), a genome-scale metabolic model of an organism or community that the file does not name. It holds 9 reactions.
The model file names no subsystems; reactions are grouped by the subsystem or pathway that their identifiers have in BiGG, VMH, KEGG or MetaCyc, so a group may be only a fragment of its pathway.

1. Histidinol-phosphatase (HISTP_1)
   H2O + L-Histidinol phosphate → L-Histidinol + Phosphate  (cytosol)

2. LL-diaminopimelate aminotransferase (LDAPAT), EC 2.6.1.83
   LL-2,6-Diaminoheptanedioate + 2-Oxoglutarate → L-Glutamate + H2O + H+ + 2,3,4,5-Tetrahydrodipicolinate  (cytosol)

3. 3-deoxy-D-arabino-heptulosonate 7-phosphate synthetase (DDPA_1)
   D-Erythrose 4-phosphate + H2O + Phosphoenolpyruvate → 2-Dehydro-3-deoxy-D-arabino-heptonate 7-phosphate + Phosphate  (cytosol)

4. 3-dehydroquinate synthase (DHQS_2)
   2-Dehydro-3-deoxy-D-arabino-heptonate 7-phosphate → 3-Dehydroquinate + Phosphate  (cytosol)

5. Homoserine kinase (HSK_2)
   ATP + L-Homoserine → ADP + O-Phospho-L-homoserine + H+  (cytosol)

6. Ornithine carbamoyltransferase (OCBT_2)
   Carbamoyl phosphate + Ornithine ⇌ L-Citrulline + H+ + Phosphate  (cytosol)

7. Argininosuccinate synthase, reversible (ARGSS2)
   L-Aspartate + ATP + L-Citrulline → AMP + N(omega)-(L-Arginino)succinate + Diphosphate + H+  (cytosol)

8. Ornithine cyclodeaminase (ORNCD_2)
   Ornithine → Ammonium + L-Proline  (cytosol)

9. Phenylpyruvate oxidation chemical (PHPYROX)
   O2 + Phenylpyruvate → Benzaldehyde + H+ + Oxalate  (cytosol)